A KEGG organism pathway
Organism: Polynucleobacter sp. KF022 (Prokaryotes > Bacteria > Betaproteobacteria > Polynucleobacter)
Genes are placed on KEGG's reference pathway by orthology. The organism may not use every step.
Only part of this genome's gene assignments is listed here.

[Genes]
icd2 (PKF022_03990): isocitrate dehydrogenase [K00031; EC 1.1.1.42]
fadD (PKF022_09030): long-chain-fatty-acid---CoA ligase [K01897; EC 6.2.1.3]
sodB (PKF022_06340): superoxide dismutase, Fe-Mn family [K04564; EC 1.15.1.1]
sodC2 (PKF022_14390): superoxide dismutase, Cu-Zn family [K04565; EC 1.15.1.1]

The pathway described above: Peroxisome - Polynucleobacter sp. KF022
KEGG pathway polk04146
Class: Cellular Processes > Transport and catabolism
